oxygenic photosynthesis in Arabidopsis thaliana
Subsystem of Arabidopsis_thaliana_SEED_model (dengxiao01/model_contorl), a genome-scale metabolic model of Arabidopsis thaliana. It holds 5 reactions and 40 genes.
The model file names no subsystems; reactions are grouped by the subsystem or pathway that their identifiers have in BiGG, VMH, KEGG or MetaCyc, so a group may be only a fragment of its pathway.

1. TPNH ferredoxin reductase, EC 1.18.1.2
   NADP + H+ + 2 Reduced-ferredoxins → NADPH + 2 Oxidized-ferredoxins  (cytosol_0)
   Genes: FNR2 [AT1G20020.1] or RFNR1 [AT4G05390.1] or RFNR2 [AT1G30510.2] or FNR1 [AT5G66190.1]

2. TPNH ferredoxin reductase d0, EC 1.18.1.2
   NADP + H+ + 2 Reduced-ferredoxins → NADPH + 2 Oxidized-ferredoxins  (stroma_0)
   Genes: FNR2 [AT1G20020.1] or RFNR1 [AT4G05390.1] or RFNR2 [AT1G30510.2] or FNR1 [AT5G66190.1]

3. plastoquinol plastocyanin reductase, EC 1.10.9.1, 1.10.99.1
   2 Oxidized-Plastocyanins + (all-E)-2,3-dimethyl-5-(3,7,11,15,19,23,27,31,35-nonamethyl-2,6,10,14,18,22,26,30,34-hexatricontanonaenyl)-1,4-benzenediol → 2 H+ + (all-E)-2,3-dimethyl-5-(3,7,11,15,19,23,27,31,35-nonamethyl-2,6,10,14,18,22,26,30,34-hexatricontanonaenyl)-2,5-cyclohexadiene-1-4-dione + 2 Plastocyanin-Reduced  (cytosol_0)
   Genes: PETC [AT4G03280.1] or petD [ATCG00730.1] or petG [ATCG00600.1] or petA [ATCG00540.1] or petB [ATCG00720.1]

4. plastoquinol plastocyanin reductase d0, EC 1.10.9.1, 1.10.99.1
   2 Oxidized-Plastocyanins + (all-E)-2,3-dimethyl-5-(3,7,11,15,19,23,27,31,35-nonamethyl-2,6,10,14,18,22,26,30,34-hexatricontanonaenyl)-1,4-benzenediol → 2 H+ + (all-E)-2,3-dimethyl-5-(3,7,11,15,19,23,27,31,35-nonamethyl-2,6,10,14,18,22,26,30,34-hexatricontanonaenyl)-2,5-cyclohexadiene-1-4-dione + 2 Plastocyanin-Reduced  (stroma_0)
   Genes: PETC [AT4G03280.1] or petD [ATCG00730.1] or petG [ATCG00600.1] or petA [ATCG00540.1] or petB [ATCG00720.1]

5. H2O:plastoquinone reductase (light-dependent), EC 1.10.3.9
   2 H2O + 4 hn + 2 (all-E)-2,3-dimethyl-5-(3,7,11,15,19,23,27,31,35-nonamethyl-2,6,10,14,18,22,26,30,34-hexatricontanonaenyl)-2,5-cyclohexadiene-1-4-dione → O2 + 2 (all-E)-2,3-dimethyl-5-(3,7,11,15,19,23,27,31,35-nonamethyl-2,6,10,14,18,22,26,30,34-hexatricontanonaenyl)-1,4-benzenediol  (stroma_0)
   Genes: psbE [ATCG00580.1] or psbF [ATCG00570.1] or psbH [ATCG00710.1] or PSBR [AT1G79040.1] or PSB28 [AT4G28660.2] or NPQ4 [AT1G44575.1] or psbC [ATCG00280.1] or psbB [ATCG00680.1] or (PSBO1 [AT5G66570.1] or PSBO2 [AT3G50820.1]) or (PSBP-2 [AT2G30790.1] or PSBP-1 [AT1G06680.1]) or (PSBQA [AT4G21280.2] or PSBQ-2 [AT4G05180.1]) or PSB27 [AT1G03600.1] or psbI [ATCG00080.1] or psbJ [ATCG00550.1] or psbK [ATCG00070.1] or psbL [ATCG00560.1] or psbM [ATCG00220.1] or psbN [ATCG00700.1] or (AT1G51400 [AT1G51400.1] or PSBTN [AT3G21055.1]) or PSBW [AT2G30570.1] or PSBX [AT2G06520.1] or PSBY [AT1G67740.1] or psbZ [ATCG00300.1] or HCF136 [AT5G23120.1] or HCF244 [AT4G35250.1] or psbA [ATCG00020.1] or psbD [ATCG00270.1]